De Novo Triacylglycerol Biosynthesis TG(22:0/i-15:0/i-21:0) (SMP0106320, PW107361)

Organism: Rattus norvegicus
Category: Metabolic

Summary
A triglyceride (TG, triacylglycerol, TAG, or triacylglyceride) is an ester derived from glycerol and three fatty acids. Triglycerides are the main constituents of body fat in humans and other animals, as well as vegetable fat. They are also present in the blood to enable the bidirectional transference of adipose fat and blood glucose from the liver, and are a major component of human skin oils (Wikipedia). De novo biosynthesis of triglycerides is also known as the phosphatidic acid pathway, and it is mainly associated with the liver and adipose tissue. All membrane-localized enzymes are coloured dark green in the image. First, dihydroxyacetone phosphate (or glycerone phosphate) from glycolysis is used by the cytosolic enzyme glycerol-3-phosphate dehydrogenase [NAD(+)] to synthesize sn-glycerol 3-phosphate. Second, the mitochondrial outer membrane enzyme glycerol-3-phosphate acyltransferase esterifies an acyl-group to the sn-1 position of sn-glycerol 3-phosphate to form 1-acyl-sn-glycerol 3-phosphate (lysophosphatidic acid or LPA). The next three steps are localized to the endoplasmic reticulum membrane. The enzyme 1-acyl-sn-glycerol-3-phosphate acyltransferase converts LPA into phosphatidic acid (1,2-diacyl-sn-glycerol 3-phosphate) by esterifying an acyl-group to the sn-2 position of the glycerol backbone. Next, magnesium-dependent phosphatidate phosphatase catalyzes the conversion of phosphatidic acid into diacylglycerol. Last, the enzyme diacylglycerol O-acyltransferase synthesizes triacylglycerol from diacylglycerol and a fatty acyl-CoA.

Reactions
1. NADH + Dihydroxyacetone phosphate + Hydrogen Ion => NAD + Glycerol 3-phosphate; catalysed by Glycerol-3-phosphate dehydrogenase [NAD(+)], cytoplasmic (Gpd1l)
2. Docosanoyl-CoA + Glycerol 3-phosphate => Coenzyme A + LPA(22:0/0:0); catalysed by Glycerol-3-phosphate acyltransferase 2, mitochondrial (Gpat2)
3. Transport: LPA(22:0/0:0) [Mitochondrial Outer Membrane] => LPA(22:0/0:0) [Endoplasmic Reticulum Membrane]
4. Isopentadecanoyl-CoA + LPA(22:0/0:0) => Coenzyme A + PA(22:0/i-15:0); catalysed by 1-acylglycerol-3-phosphate O-acyltransferase 1
5. PA(22:0/i-15:0) + Water => DG(22:0/i-15:0/0:0) + Phosphate; catalysed by Lipin 2
6. Isoheneicosanoyl-CoA + DG(22:0/i-15:0/0:0) => Coenzyme A + TG(22:0/i-15:0/i-21:0); catalysed by Diacylglycerol O-acyltransferase (Dgat1)

Linked pathways
Glycolysis via Dihydroxyacetone phosphate

Proteins
Glycerol-3-phosphate dehydrogenase [NAD(+)] (Gpd1l, D3ZAP9); Glycerol-3-phosphate acyltransferase 2, mitochondrial (Gpat2, D3ZI76); 1-acylglycerol-3-phosphate O-acyltransferase 1; Lipin 2; Diacylglycerol O-acyltransferase 1 (Dgat1, Q9ERM3)

Metabolites
Coenzyme A; DG(22:0/i-15:0/0:0); Dihydroxyacetone phosphate; Docosanoyl-CoA; Glycerol 3-phosphate; Hydrogen Ion; Isoheneicosanoyl-CoA; Isopentadecanoyl-CoA; LPA(22:0/0:0); NAD; NADH; PA(22:0/i-15:0); Phosphate; TG(22:0/i-15:0/i-21:0); Water